# Mismatch repair - Campylobacter fetus subsp. testudinum pet-3
KEGG pathway cfp03430
Organism: Campylobacter fetus subsp. testudinum pet-3 (Prokaryotes > Bacteria > Campylobacterota > Campylobacter)
Genes are placed on KEGG's reference pathway by orthology. The organism may not use every step.
Class: Genetic Information Processing > Replication and repair

[Genes]
* CR44_03190: DNA strand exchange inhibitor protein [K07456]
* CR44_03590: ATP-dependent DNA helicase [K03657; EC 5.6.2.4]
* CR44_04825: ATP-dependent DNA helicase [K03657; EC 5.6.2.4]
* CR44_01320: exodeoxyribonuclease VII large subunit [K03601; EC 3.1.11.6]
* CR44_03140: 30S ribosomal protein S17 [K03602; EC 3.1.11.6]
* CR44_08630: recombinase RecJ [K07462; EC 3.1.-.-]
* CR44_05640: single-stranded DNA-binding protein [K03111]
* CR44_06135: DNA polymerase III subunit alpha [K02337; EC 2.7.7.7]
* CR44_00010: DNA polymerase III subunit beta [K02338; EC 2.7.7.7]
* CR44_07015: DNA polymerase III subunit gamma/tau [K02343; EC 2.7.7.7]
* CR44_05630: DNA polymerase III subunit delta [K02340; EC 2.7.7.7]
* CR44_05550: DNA polymerase III subunit delta' [K02341; EC 2.7.7.7]
* CR44_04385: DNA polymerase III subunit epsilon [K02342; EC 2.7.7.7]
* CR44_05540: NAD-dependent DNA ligase LigA [K01972; EC 6.5.1.2]
